One subsystem of bin15.mdl (vicru93/Community-scale-metabolic-modelling-in-AD), a genome-scale metabolic model of an organism or community that the file does not name: 17 reactions and 18 genes.
The model file names no subsystems; reactions are grouped by the subsystem or pathway that their identifiers have in BiGG, VMH, KEGG or MetaCyc, so a group may be only a fragment of its pathway.

1. N2-Acetyl-L-ornithine:2-oxoglutarate aminotransferase, EC 2.6.1.11
   2-Oxoglutarate + N-Acetylornithine <-> L-Glutamate + 2-Acetamido-5-oxopentanoate  (cytosol)
   Genes: bin15.fa_assembly.RAST.CDS.1523_mRNA and bin15.fa_assembly.RAST.CDS.1523
   Rhea 18052; KEGG R02283; MetaNetX MNXR95388

2. ATP:L-glutamate 5-phosphotransferase, EC 2.7.2.11
   ATP + L-Glutamate -> ADP + L-Glutamyl 5-phosphate  (cytosol)
   Genes: bin15.fa_assembly.RAST.CDS.1027
   Rhea 14880, 14878; KEGG R00239; MetaNetX MNXR100277

3. L-glutamate-5-semialdehyde:NADP+ 5-oxidoreductase (phosphorylating), EC 1.2.1.41
   NADPH + H+ + L-Glutamyl 5-phosphate -> NADP + Phosphate + L-Glutamate5-semialdehyde  (cytosol)
   Genes: bin15.fa_assembly.RAST.CDS.646 and bin15.fa_assembly.RAST.CDS.646_mRNA
   Rhea 19543, 19544; KEGG R03313; MetaNetX MNXR99896

4. L-glutamate 5-semialdehyde dehydratase (spontaneous)
   L-Glutamate5-semialdehyde -> H2O + H+ + 1-Pyrroline-5-carboxylate  (cytosol)
   Rhea 28237; KEGG R03314; MetaNetX MNXR99897, MNXR139188

5. L-Proline:NADP+ 5-oxidoreductase, EC 1.5.1.2
   NADP + L-Proline <-> NADPH + 2 H+ + 1-Pyrroline-5-carboxylate  (cytosol)
   Genes: bin15.fa_assembly.RAST.CDS.1729 and bin15.fa_assembly.RAST.CDS.1729_mRNA
   Rhea 14107, 14111; KEGG R01251; MetaNetX MNXR139030, MNXR102302

6. L-Proline:NAD+ 5-oxidoreductase, EC 1.5.1.2
   NAD + L-Proline <-> NADH + 2 H+ + 1-Pyrroline-5-carboxylate  (cytosol)
   Genes: bin15.fa_assembly.RAST.CDS.1729 and bin15.fa_assembly.RAST.CDS.1729_mRNA
   Rhea 14108; KEGG R01248; MetaNetX MNXR139029, MNXR102303

7. N-acetylornithine deacetylase
   Acetate + L-Glutamate5-semialdehyde -> H2O + 2-Acetamido-5-oxopentanoate  (cytosol)
   MetaNetX MNXR101860

8. Acetyl-CoA:L-glutamate N-acetyltransferase, EC 2.3.1.1
   Acetyl-CoA + L-Glutamate -> CoA + H+ + N-Acetyl-L-glutamate  (cytosol)
   Genes: bin15.fa_assembly.RAST.CDS.1508 or (bin15.fa_assembly.RAST.CDS.1347_mRNA and bin15.fa_assembly.RAST.CDS.1347)
   Rhea 24295; KEGG R00259; MetaNetX MNXR95259

9. N2-Acetyl-L-ornithine:L-glutamate N-acetyltransferase, EC 2.3.1.35
   L-Glutamate + N-Acetylornithine <-> Ornithine + N-Acetyl-L-glutamate  (cytosol)
   Genes: bin15.fa_assembly.RAST.CDS.1508
   Rhea 15352, 15350; KEGG R02282; MetaNetX MNXR102221

10. L-ornithine ammonia-lyase (cyclizing; L-proline-forming), EC 4.3.1.12
   Ornithine -> NH3 + L-Proline  (cytosol)
   Genes: bin15.fa_assembly.RAST.CDS.585_mRNA and bin15.fa_assembly.RAST.CDS.585
   Rhea 24369, 24371; KEGG R00671; MetaNetX MNXR102218

11. Carbamoyl-phosphate:L-ornithine carbamoyltransferase, EC 2.1.3.3
   Ornithine + Carbamoylphosphate -> Phosphate + H+ + Citrulline  (cytosol)
   Genes: bin15.fa_assembly.RAST.CDS.1094_mRNA and bin15.fa_assembly.RAST.CDS.1094
   Rhea 19516; KEGG R01398; MetaNetX MNXR141874, MNXR102137

12. L-ornithine carboxy-lyase (putrescine-forming), EC 4.1.1.17
   Ornithine + H+ -> CO2 + Putrescine  (cytosol)
   Rhea 22965, 22967; KEGG R00670; MetaNetX MNXR102209

13. ATP:N-acetyl-L-glutamate 5-phosphotransferase, EC 2.7.2.8
   ATP + N-Acetyl-L-glutamate <-> ADP + n-acetylglutamyl-phosphate  (cytosol)
   Genes: bin15.fa_assembly.RAST.CDS.1983 and bin15.fa_assembly.RAST.CDS.1983_mRNA
   Rhea 14632; KEGG R02649; MetaNetX MNXR95256

14. 4-Aminobutyraldehyde:NAD+ oxidoreductase, EC 1.2.1.3
   H2O + NADP + 4-Aminobutanal -> NADPH + 2 H+ + GABA  (cytosol)
   Genes: bin15.fa_assembly.RAST.CDS.2264 and bin15.fa_assembly.RAST.CDS.2264_mRNA
   Rhea 30806; KEGG R01986; MetaNetX MNXR94991

15. 4-aminobutanal:NAD+ 1-oxidoreductase, EC 1.2.1.-, 1.2.1.19, 1.2.1.3
   H2O + NAD + 4-Aminobutanal -> NADH + 2 H+ + GABA  (cytosol)
   Genes: bin15.fa_assembly.RAST.CDS.2264 and bin15.fa_assembly.RAST.CDS.2264_mRNA
   Rhea 19106, 19108; KEGG R02549; MetaNetX MNXR95191

16. rxn05129
   Phosphocreatine -> Phosphate + Creatinine  (cytosol)
   KEGG R07420; MetaNetX MNXR111061

17. N2-Acetyl-L-ornithine amidohydrolase, EC 3.5.1.16, 3.5.1.14
   H2O + N-Acetylornithine -> Acetate + Ornithine  (cytosol)
   Rhea 15944; KEGG R00669; MetaNetX MNXR95377

Subsystem: Arginine and proline metabolism